One subsystem of Erwinia_amylovora_CFBP1430_SEED_model (roschlec/phdproject), a genome-scale metabolic model of Erwinia amylovora CFBP1430: 3 reactions and 6 genes.
The model file names no subsystems; reactions are grouped by the subsystem or pathway that their identifiers have in BiGG, VMH, KEGG or MetaCyc, so a group may be only a fragment of its pathway.

reaction | equation | compartment | EC | gene rule | PMID
Acylamide aminohydrolase | H2O + Benzamide => NH3 + Benzoate | cytosol_0 | 3.5.1.4 | fig|665029.12.peg.4619 or fig|665029.12.peg.865 | -
4-Nitrophenyl phosphate phosphohydrolase | H2O + 4-Nitrophenyl phosphate => Phosphate + PNP | cytosol_0 | 3.1.3.1, 3.1.3.2, 3.1.3.41 | fig|665029.12.peg.2096 or fig|665029.12.peg.5850 | -
4 hydroxybenzoate carboxy lyase phenol forming | H+ + 4-Hydroxybenzoate <=> CO2 + Phenol | cytosol_0 | 4.1.1.61 | fig|665029.12.peg.6901 or fig|665029.12.peg.3147 | -

Subsystem: Aminobenzoate degradation